AGORA2 Bdellovibrio bacteriovorus SSB218315: Ubiquinone and other terpenoid-quinone biosynthesis
Organism: Bdellovibrio bacteriovorus SSB218315
21 reactions and 6 genes.

1. Chorismate pyruvate lyase (CHRPL), EC 4.1.3.40
   chorismate → 4-hydroxybenzoate + Pyruvate  (cytosol)

2. Hydroxybenzoate octaprenyltransferase (HBZOPT), EC 2.5.1.39
   4-hydroxybenzoate + all-trans-Octaprenyl diphosphate → 3-Octaprenyl-4-hydroxybenzoate + Diphosphate  (cytosol)

3. Octaprenyl-hydroxybenzoate decarboxylase (OPHBDC), EC 4.1.1.-
   3-Octaprenyl-4-hydroxybenzoate + H+ → 2-Octaprenylphenol + CO2  (cytosol)

4. 2-Octaprenylphenol hydroxylase (anaerobic) (OPHHX3)
   2-Octaprenylphenol + 2 ATP + 3 H2O + NAD+ → 2-Octaprenyl-6-hydroxyphenol + 2 ADP + 3 H+ + NADH + 2 phosphate  (cytosol)

5. 2-octaprenyl-6-hydroxyphenol methylase (OHPHM), EC 2.1.1.222, 2.1.1.64
   2-Octaprenyl-6-hydroxyphenol + S-Adenosyl-L-methionine → 2-Octaprenyl-6-methoxyphenol + S-Adenosyl-L-homocysteine + H+  (cytosol)

6. 2-octaprenyl-6-methoxyphenol hydroxylase (anaerobic) (OMPHHX3), EC 1.14.13.-
   2-Octaprenyl-6-methoxyphenol + 2 ATP + 3 H2O + NAD+ → 2-Octaprenyl-6-methoxy-1,4-benzoquinol + 2 ADP + 3 H+ + NADH + 2 phosphate  (cytosol)

7. 2-Octaprenyl-6-methoxy-benzoquinol methylase (OMBZLM), EC 2.1.1.201
   2-Octaprenyl-6-methoxy-1,4-benzoquinol + S-Adenosyl-L-methionine → 2-Octaprenyl-3-methyl-6-methoxy- 1,4-benzoquinol + S-Adenosyl-L-homocysteine + H+  (cytosol)

8. 2-Octaprenyl-3-methyl-6-methoxy-1,4-benzoquinol hydroxylase (anaerobic) (OMMBLHX3), EC 1.14.13.-
   2-Octaprenyl-3-methyl-6-methoxy- 1,4-benzoquinol + 2 ATP + 3 H2O + NAD+ → 2-Octaprenyl-3-methyl-5-hydroxy-6-methoxy-1,4-benzoquinol + 2 ADP + 3 H+ + NADH + 2 phosphate  (cytosol)

9. 3-Dimethylubiquinonol 3-methyltransferase (DMQMT), EC 2.1.1.64
   2-Octaprenyl-3-methyl-5-hydroxy-6-methoxy-1,4-benzoquinol + S-Adenosyl-L-methionine → S-Adenosyl-L-homocysteine + H+ + Ubiquinol-8  (cytosol)

10. S-adenosylmethione:2-demthylmenaquinone methyltransferase (menaquinone 7), reversed (AMMQT7rev), EC 2.1.1.163
   S-Adenosyl-L-homocysteine + H+ + Menaquinone 7 → 2-Demethylmenaquinone 7 + S-Adenosyl-L-methionine  (cytosol)

11. 1,4-dihydroxy-2-naphthoate polyprenyltransferase (DHNAOT7), EC 2.5.1.74
   2-Demethylmenaquinone 7 + CO2 + NADH + Diphosphate → 1,4-Dihydroxy-2-naphthoate + all-trans-Heptaprenyl diphosphate + NAD+  (cytosol)

12. 1,4-dihydroxy-2-naphthoate octaprenyltransferase (DHNAOT4), EC 2.5.1.74
   1,4-Dihydroxy-2-naphthoate + H+ + all-trans-Octaprenyl diphosphate → 2-Demethylmenaquinol 8 + CO2 + Diphosphate  (cytosol)

13. S-adenosylmethione:2-demthylmenaquinole methyltransferase (menaquinone 8) (AMMQLT8), EC 2.1.1.163
   2-Demethylmenaquinol 8 + S-Adenosyl-L-methionine → S-Adenosyl-L-homocysteine + H+ + Menaquinol 8  (cytosol)

14. 2-heptaprenyl-1,4-naphthoquinone methyltransferase (EC 2.1.1.163) (PHYQS), EC 2.1.1.-
   S-Adenosyl-L-methionine + Demethylphylloquinone ⇌ S-Adenosyl-L-homocysteine + H+ + phylloquinone  (cytosol)
   Genes: B9G79_RS17075

15. S-adenosylmethione:2-demthylmenaquinone methyltransferase (menaquinone 8) (AMMQT8)
   2-Demethylmenaquinone 8 + S-Adenosyl-L-methionine → S-Adenosyl-L-homocysteine + H+ + Menaquinone 8  (cytosol)
   Genes: B9G79_RS17075

16. isochorismate synthase (ICHORS), EC 5.4.99.6
   chorismate ⇌ Isochorismate  (cytosol)
   Genes: B9G79_RS02075 or B9G79_RS02075

17. 2-succinyl-5-enolpyruvyl-6-hydroxy-3-cyclohexene-1-carboxylic-acid synthase (SEPHCHS), EC 2.2.1.9
   2-Oxoglutarate + H+ + Isochorismate → 2-Succinyl-5-enolpyruvyl-6-hydroxy-3-cyclohexene-1-carboxylate + CO2  (cytosol)
   Genes: B9G79_RS02080

18. 2-succinyl-6-hydroxy-2,4-cyclohexadiene-1-carboxylate synthase (SHCHCS3), EC 4.2.99.20
   2-Succinyl-5-enolpyruvyl-6-hydroxy-3-cyclohexene-1-carboxylate → 2-Succinyl-6-hydroxy-2,4-cyclohexadiene-1-carboxylate + Pyruvate  (cytosol)
   Genes: B9G79_RS02085

19. o-succinylbenzoate-CoA ligase (SUCBZL), EC 6.2.1.26
   ATP + CoA + o-Succinylbenzoate → AMP + Diphosphate + O-Succinylbenzoyl-CoA  (cytosol)
   Genes: B9G79_RS15635

20. 1,4-dihydroxy-2-naphthoyl-CoA synthase (DHNAS)
   H+ + O-Succinylbenzoyl-CoA → 1,4-Dihydroxy-2-naphthoyl-CoA + H2O  (cytosol)
   Genes: B9G79_RS02050

21. naphthoate synthase (NPHS), EC 4.1.3.36
   O-Succinylbenzoyl-CoA → CoA + 1,4-Dihydroxy-2-naphthoate  (cytosol)
   Genes: B9G79_RS02050